One subsystem of AGORA2 Escherichia coli O104 H4 str Ec11 9941, a genome-scale metabolic model of Escherichia coli O104 H4 str Ec11 9941, version 2.01: 185 reactions and 4 genes.

reaction | equation | compartment | EC | gene rule | PMID
1-hydroxy S-ibuprofen beta-glucuronidase | 1-hydroxy S-ibuprofen-glucuronide + H2O => 1-hydroxy S-ibuprofen + D-glucuronate + H+ | cytosol | - | 1240759.3.4953_56.peg | -
1-OH-midazolam-glucuronide beta-glucuronidase | 1-OH-midazolam-glucuronide + H2O => 1-OH-midazolam + D-glucuronate | cytosol | - | 1240759.3.4953_56.peg | -
2-hydroxy-atorvastatin-acyl-glucuronide beta-glucuronidase | 2-hydroxy-atorvastatin-acyl-glucuronide + H2O => 2-hydroxy-atorvastatin-acid / ortho-hydroxy-atorvastatin acid + D-glucuronate + H+ | cytosol | - | 1240759.3.4953_56.peg | -
2-hydroxy-atorvastatin-lactone-glucuronide beta-glucuronidase | 2-hydroxy-atorvastatin-lactone-glucuronide + H2O => 2-hydroxy-atorvastatin-lactone / ortho-hydroxy-atorvastatin lactone + D-glucuronate | cytosol | - | 1240759.3.4953_56.peg | -
2-hydroxy-S-ibuprofen beta-glucuronidase | 2-hydroxy S-ibuprofen-glucuronide + H2O => 2-hydroxy-S-ibuprofen + D-glucuronate + H+ | cytosol | - | 1240759.3.4953_56.peg | -
2-Hydroxy Carbamazepine Glucuronide beta-glucuronidase | 2-Hydroxy Carbamazepine Glucuronide + H2O => 2-Hydroxycarbamazepine + D-glucuronate | cytosol | - | 1240759.3.4953_56.peg | -
2-Hydroxymetronidazole Glucuronide beta-glucuronidase | 2-Hydroxymetronidazole Glucuronide + H2O => 2-Hydroxymetronidazole + D-glucuronate | cytosol | - | 1240759.3.4953_56.peg | -
3-hydroxy S-ibuprofen beta-glucuronidase | 3-hydroxy S-ibuprofen-glucuronide + H2O => 3-hydroxy S-ibuprofen + D-glucuronate + H+ | cytosol | - | 1240759.3.4953_56.peg | -
3-Hydroxy Carbamazepine Glucuronide beta-glucuronidase | 3-Hydroxy Carbamazepine Glucuronide + H2O => 3-Hydroxycarbamazepine + D-glucuronate | cytosol | - | 1240759.3.4953_56.peg | -
3-Hydroxydesloratadine Glucuronide beta-glucuronidase | 3-Hydroxydesloratadine Glucuronide + H2O => 3-Hydroxydesloratadine + D-glucuronate | cytosol | - | 1240759.3.4953_56.peg | -
3-Hydroxy N-Desethylamiodarone Glucuronide (3-Hydroxy_MDEA_Glc) (M15) beta-glucuronidase | 3-Hydroxy N-Desethylamiodarone Glucuronide (3-Hydroxy_MDEA_Glc) (M15) + H2O => 3-Hydroxy N-Desethylamiodarone (3-Hydroxy_MDEA) (M8) + D-glucuronate | cytosol | - | 1240759.3.4953_56.peg | -
3-Hydroxymorphinan O-Glucuronide beta-glucuronidase | 3-Hydroxymorphinan O-Glucuronide + H2O => 3-Hydroxymorphinan + D-glucuronate | cytosol | - | 1240759.3.4953_56.peg | -
4-Dehydroxytempol 1-O-Glucuronide beta-glucuronidase | 4-Dehydroxytempol 1-O-Glucuronide + H2O => 4-Dehydroxytempol + D-glucuronate + H+ | cytosol | - | 1240759.3.4953_56.peg | -
4-OH-midazolam-glucuronide beta-glucuronidase | 4-OH-midazolam-glucuronide + H2O => 4-OH-midazolam + D-glucuronate | cytosol | - | 1240759.3.4953_56.peg | -
4-Hydroxydiclofenac Glucuronide beta-glucuronidase | 4-Hydroxydiclofenac Glucuronide + H2O => 4-Hydroxydiclofenac + D-glucuronate + H+ | cytosol | - | 1240759.3.4953_56.peg | -
4-Hydroxybenzyl Ketoprofen Glucuronide beta-glucuronidase | 4-Hydroxybenzyl Ketoprofen Glucuronide + H2O => 4-Hydroxybenzyl Ketoprofen + D-glucuronate + H+ | cytosol | - | 1240759.3.4953_56.peg | -
4-Hydroxy Levamisole Glucuronide beta-glucuronidase | 4-Hydroxy Levamisole Glucuronide + H2O => 4-Hydroxy Levamisole (M1) + D-glucuronate | cytosol | - | 1240759.3.4953_56.peg | -
4-Hydroxymethamphetamine Glucuronide beta-glucuronidase | 4-Hydroxymethamphetamine Glucuronide + H2O => 4-Hydroxymethamphetamine + D-glucuronate + H+ | cytosol | - | 1240759.3.4953_56.peg | -
4-Hydroxypropranolol Glucuronide beta-glucuronidase | 4-Hydroxypropranolol Glucuronide + H2O => 4-Hydroxypropanolol + D-glucuronate | cytosol | - | 1240759.3.4953_56.peg | -
4-Hydroxy Triazolam Glucuronide beta-glucuronidase | 4-Hydroxy Triazolam Glucuronide + H2O => 4-Hydroxytriazolam + D-glucuronate | cytosol | - | 1240759.3.4953_56.peg | -
4-Hydroxyvoriconazole Glucuronide beta-glucuronidase | 4-Hydroxyvoriconazole Glucuronide + H2O => 4-Hydroxyvoriconazole + D-glucuronate + H+ | cytosol | - | 1240759.3.4953_56.peg | -
Dihydrouracil Dehydrogenase (NADP) (5,6-dihydro-fluorouracil) | 5,6-Dihydro-5-fluorouracil + NADP+ <=> 5-Fluorouracil + H+ + NADPH | cytosol | - | 1240759.3.365_36.peg | -
5-hydroxy-fluvastatin-glucuronide beta-glucuronidase | 5-hydroxy-fluvastatin-glucuronide + H2O => 5-hydroxy-fluvastatin + D-glucuronate | cytosol | - | 1240759.3.4953_56.peg | -
5-Hydroxy-Sulfapyridine-O-Glucuronide beta-glucuronidase | 5-Hydroxy-Sulfapyridine-O-Glucuronide + H2O => 5-Hydroxy-Sulfapyridine + D-glucuronate + H+ | cytosol | - | 1240759.3.4953_56.peg | -
6-beta-OH-gliclazide-glucuronide beta-glucuronidase | 6-beta-OH-gliclazide-glucuronide + H2O => 6-beta-OH-gliclazide + D-glucuronate | cytosol | - | 1240759.3.4953_56.peg | -
6-hydroxy-fluvastatin-glucuronide beta-glucuronidase | 6-hydroxy-fluvastatin-glucuronide + H2O => 6-hydroxy-fluvastatin + D-glucuronate | cytosol | - | 1240759.3.4953_56.peg | -
7-beta-OH-gliclazide beta-glucuronidase | 7-beta-OH-gliclazide-glucuronide + H2O => 7-beta-OH-gliclazide + D-glucuronate | cytosol | - | 1240759.3.4953_56.peg | -
7-hydroxy-Efavirenz Glucuronide beta-glucuronidase | 7-hydroxy-Efavirenz Glucuronide + H2O => 7-hydroxy-Efavirenz + D-glucuronate + H+ | cytosol | - | 1240759.3.4953_56.peg | -
8 14-Dihydroxyefavirenz Glucuronide beta-glucuronidase | 8,14-Dihydroxyefavirenz Glucuronide + H2O => 8,14-Dihydroxyefavirenz + D-glucuronate + H+ | cytosol | - | 1240759.3.4953_56.peg | -
8-hydroxy-Efavirenz Glucuronide beta-glucuronidase | 8-hydroxy-Efavirenz Glucuronide + H2O => 8-hydroxy-Efavirenz + D-glucuronate + H+ | cytosol | - | 1240759.3.4953_56.peg | -
5-aminosalicylic acid acetylation | 5-Aminosalicylic Acid (Mesalamine) + Acetyl-CoA => N-Acetyl-5-Aminosalicylic Acid + CoA | cytosol | - | 1240759.3.4746_48.peg | -
Acetaminophen glucuronide beta-glucuronidase | Acetaminophen glucuronide + H2O => acetaminophen/ paracetamol + D-glucuronate | cytosol | - | 1240759.3.4953_56.peg | -
Acetaminophen Glucuronide beta-glucuronidase | Acetaminophen Glucuronide + H2O => acetaminophen/ paracetamol + D-glucuronate | cytosol | - | 1240759.3.4953_56.peg | -
Acetyl 4-Aminobenzoylglycine Glucuronide beta-glucuronidase | Acetyl 4-Aminobenzoylglycine Glucuronide + H2O => Acetyl 4-Aminobenzoylglycine + D-glucuronate | cytosol | - | 1240759.3.4953_56.peg | -
Glycerone Phosphate Phosphohydrolase (Fostamatinib), periplasmatic | O2 [periplasm] + R788 (Fostamatinib) [periplasm] => CO2 [periplasm] + H+ [cytosol] + phosphate [cytosol] + R406 [periplasm] | several | - | - | -
4-Hydroxyalprazolam Glucuronide beta-glucuronidase | 4-Hydroxyalprazolam Glucuronide + H2O => 4-Hydroxyalprazolam + D-glucuronate | cytosol | - | 1240759.3.4953_56.peg | -
Alpha-Hydroxyalprazolam Glucuronide beta-glucuronidase | Alpha-Hydroxyalprazolam Glucuronide + H2O => Alpha-Hydroxyalprazolam + D-glucuronate | cytosol | - | 1240759.3.4953_56.peg | -
Desmethylalfentanil Glucuronide (AM14 Glucuronide) beta-glucuronidase | Desmethylalfentanil Glucuronide (AM14 Glucuronide) + H2O => Desmethylalfentanil (AM14) + D-glucuronate + H+ | cytosol | - | 1240759.3.4953_56.peg | -
AM1c-glucuronide (cyclosporine) beta-glucuronidase | AM1c-glucuronide (cyclosporine) + H2O => AM1c (cyclosporine) + D-glucuronate | cytosol | - | 1240759.3.4953_56.peg | -
N-(4-Hydroxyphenyl)Propanamide Glucuronide (AM5 Glucuronide) beta-glucuronidase | N-(4-Hydroxyphenyl)Propanamide Glucuronide (AM5 Glucuronide) + H2O => N-(4-Hydroxyphenyl)Propanamide (AM5) + D-glucuronate + H+ | cytosol | - | 1240759.3.4953_56.peg | -
Desmethylnoralfentanil Glucuronide (AM6 Glucuronide) beta-glucuronidase | Desmethylnoralfentanil Glucuronide (AM6 Glucuronide) + H2O => Desmethylnoralfentanil (AM6) + D-glucuronate + H+ | cytosol | - | 1240759.3.4953_56.peg | -
Carboxylamiodarone Glucuronide (M19) beta-glucuronidase | Carboxylamiodarone Glucuronide (M19) + H2O => Carboxylamiodarone (M12) + D-glucuronate + H+ | cytosol | - | 1240759.3.4953_56.peg | -
Amiodarone Glucuronide (M16) beta-glucuronidase | Amiodarone Glucuronide (M16) + H2O => Amiodarone + D-glucuronate + H+ | cytosol | - | 1240759.3.4953_56.peg | -
Amantadine M6 Glucuronide beta-glucuronidase | Amantadine M6 Glucuronide + H2O => Oxidation Product Of M3 M6 + D-glucuronate | cytosol | - | 1240759.3.4953_56.peg | -
4-Aminobenzoylglycine Glucuronide beta-glucuronidase | 4-Aminobenzoylglycine Glucuronide + H2O => 4-Aminobenzoylglycine + D-glucuronate | cytosol | - | 1240759.3.4953_56.peg | -
atorvastatin-acyl-glucuronide / G2 beta-glucuronidase | atorvastatin-acyl-glucuronide / G2 => atorvastatin-lactone + D-glucuronate | cytosol | - | 1240759.3.4953_56.peg | -
atorvastatin-ether-glucuronide -G1 beta-glucuronidase | atorvastatin-ether-glucuronide -G1 + 2 H2O => atorvastatin-acid + 2 D-glucuronate | cytosol | - | 1240759.3.4953_56.peg | -
atorvastatin-lactone-ether-glucuronide / G3 beta-glucuronidase | atorvastatin-lactone-ether-glucuronide / G3 + H2O => atorvastatin-lactone + D-glucuronate | cytosol | - | 1240759.3.4953_56.peg | -
Bis-(P-Hydroxy-Phenyl)-Pyridyl-2-Methane Glucuronide beta-glucuronidase | Bis-(P-Hydroxy-Phenyl)-Pyridyl-2-Methane Glucuronide + H2O => (Bis-(P-Hydroxyphenyl)-Pyridyl-2-Methane + D-glucuronate + H+ | cytosol | - | 1240759.3.4953_56.peg | -
BILR M10 beta-glucuronidase | BILR M10 + H2O => BILR 355 + D-glucuronate + H+ | cytosol | - | 1240759.3.4953_56.peg | -
BILR M12 beta-glucuronidase | BILR M12 + H2O => BILR M7 + D-glucuronate + H+ | cytosol | - | 1240759.3.4953_56.peg | -
BILR M15 beta-glucuronidase | BILR M15 + H2O => BILR M14 + D-glucuronate + H+ | cytosol | - | 1240759.3.4953_56.peg | -
BILR M16 beta-glucuronidase | BILR M16 + H2O => BILR 355 + D-glucuronate + H+ | cytosol | - | 1240759.3.4953_56.peg | -
Bosentan Glucuronide beta-glucuronidase | Bosentan Glucuronide + H2O => Bosentan + D-glucuronate + H+ | cytosol | - | 1240759.3.4953_56.peg | -
Benzoic Acid Glucuronide beta-glucuronidase | Benzoic Acid Glucuronide + H2O => benzoate + D-glucuronate + H+ | cytosol | - | 1240759.3.4953_56.peg | -
Chloramphenicol Microbiota nitroreduction, periplasmatic | Chloramphenicol [periplasm] + H+ [cytosol] + NADPH [cytosol] <=> H2O [cytosol] + NADP+ [cytosol] + Nitrosochloramphenicol [periplasm] | several | - | - | -
S-carboxy ibuprofen beta-glucuronidase | S-carboxy ibuprofen glucuronide + H2O => S-carboxy ibuprofen + D-glucuronate + H+ | cytosol | - | 1240759.3.4953_56.peg | -
Carbamazepine Glucuronide beta-glucuronidase | Carbamazepine Glucuronide + H2O => Carbamazepine + D-glucuronate | cytosol | - | 1240759.3.4953_56.peg | -
Cytochrome Cbb3 oxidase (Ubiquinol), periplasmatic | 4 H+ [cytosol] + 0.5 O2 [cytosol] + Ubiquinol-8 [cytosol] => H2O [cytosol] + 4 H+ [periplasm] + Ubiquinone-8 [cytosol] | several | - | - | -
CD6168 Glucuronide beta-glucuronidase | CD6168 Glucuronide + H2O => CD6168 + D-glucuronate + 2 H+ | cytosol | - | 1240759.3.4953_56.peg | -
Chloramphenicol 3-Glucuronide beta-glucuronidase | Chloramphenicol 3-Glucuronide + H2O => Chloramphenicol + D-glucuronate | cytosol | - | 1240759.3.4953_56.peg | -
Carboxycelecoxib Glucuronide beta-glucuronidase | Carboxycelecoxib Glucuronide + H2O => Carboxycelecoxib + D-glucuronate + H+ | cytosol | - | 1240759.3.4953_56.peg | -
Celecoxib Glucuronide beta-glucuronidase | Celecoxib Glucuronide + H2O => Celecoxib + D-glucuronate | cytosol | - | 1240759.3.4953_56.peg | -
Clopidogrel Acyl-Beta-D-Glucuronide beta-glucuronidase | Clopidogrel Acyl-Beta-D-Glucuronide + H2O => Clopidogrel Carboxylic Acid + D-glucuronate | cytosol | - | 1240759.3.4953_56.peg | -
cerivastatin-M1-glucuronide beta-glucuronidase | cerivastatin-M1-glucuronide + H2O => cerivastatin-M1 + D-glucuronate | cytosol | - | 1240759.3.4953_56.peg | -
cerivastatin-M23-glucuronide beta-glucuronidase | cerivastatin-M23-glucuronide + H2O => cerivastatin-M23 + D-glucuronate | cytosol | - | 1240759.3.4953_56.peg | -
Clonazepam Microbiota nitroreduction, periplasmatic | Clonazepam [periplasm] + 3 H+ [cytosol] + 3 NADPH [cytosol] <=> 7-Aminoclonazepam [periplasm] + 2 H2O [cytosol] + 3 NADP+ [cytosol] | several | - | - | -
Deaminated Amiodarone Glucuronide (M14) beta-glucuronidase | Deaminated Amiodarone Glucuronide (M14) + H2O => Deaminated Amiodarone (M5) + D-glucuronate | cytosol | - | 1240759.3.4953_56.peg | -
Diclofenac Acyl Glucuronide beta-glucuronidase | Diclofenac Acyl Glucuronide + H2O => Diclofenac + D-glucuronate + H+ | cytosol | - | 1240759.3.4953_56.peg | -
Di-N-Desethylamiodarone Glucuronide Conjugate (DDEA_Glc) beta-glucuronidase | Di-N-Desethylamiodarone Glucuronide Conjugate (DDEA_Glc) + H2O => Di-N-Desethylamiodarone (DDEA) + D-glucuronate | cytosol | - | 1240759.3.4953_56.peg | -
Desmethylastemozole Glucuronide beta-glucuronidase | Desmethylastemozole Glucuronide + H2O => Desmethylastemizole + D-glucuronate | cytosol | - | 1240759.3.4953_56.peg | -
Digoxin 16-Glucuronide beta-glucuronidase | Digoxin 16-Glucuronide + H2O => Digoxin + D-glucuronate + H+ | cytosol | - | 1240759.3.4953_56.peg | -
Deleobuvir Glucuronide beta-glucuronidase | Deleobuvir Glucuronide + H2O => Deleobuvir + D-glucuronate + 2 H+ | cytosol | - | 1240759.3.4953_56.peg | -
Donepezil Metabolite M11 beta-glucuronidase | Donepezil Metabolite M11 + H2O => 6-O-Desmethyldonepezil + D-glucuronate | cytosol | - | 1240759.3.4953_56.peg | -
Donepezil Metabolite M12 beta-glucuronidase | Donepezil Metabolite M12 + H2O => 5-O-Desmethyl Donepezil + D-glucuronate | cytosol | - | 1240759.3.4953_56.peg | -
Donepezil Metabolite M13 beta-glucuronidase | Donepezil Metabolite M13 + H2O => Donepezil Metabolite M9 + D-glucuronate | cytosol | - | 1240759.3.4953_56.peg | -
Donepezil Metabolite M14 beta-glucuronidase | Donepezil Metabolite M14 + H2O => Donepezil Metabolite M9 + D-glucuronate | cytosol | - | 1240759.3.4953_56.peg | -
Etravarine Dihydroxylated Glucuronide beta-glucuronidase | Etravarine Dihydroxylated Glucuronide + H2O => Etravarine Dihydroxylated (M4, M5, M6) + D-glucuronate + H+ | cytosol | - | 1240759.3.4953_56.peg | -
Dihydroxyvoriconazole Glucuronide beta-glucuronidase | Dihydroxyvoriconazole Glucuronide + H2O => Dihydroxyvoriconazole + D-glucuronate + H+ | cytosol | - | 1240759.3.4953_56.peg | -
Dextrorphan O-Glucuronide beta-glucuronidase | Dextrorphan O-Glucuronide + H2O => Dextrorphan + D-glucuronate + H+ | cytosol | - | 1240759.3.4953_56.peg | -
Efavirenz Glucuronide beta-glucuronidase | Efavirenz Glucuronide + H2O => Efavirenz + D-glucuronate + H+ | cytosol | - | 1240759.3.4953_56.peg | -
Eltrombopag Glucuronide (M2) beta-glucuronidase | Eltrombopag Glucuronide (M2) + H2O => Eltrombopag + D-glucuronate + H+ | cytosol | - | 1240759.3.4953_56.peg | -
Eltrombopag M4 (Glucuronide Conjugate) beta-glucuronidase | Eltrombopag M4 (Glucuronide Conjugate) + H2O => D-glucuronate + H+ + Sb_Y (Intermediate Of M4) | cytosol | - | 1240759.3.4953_56.peg | -
Estradiol-17-glucuronide beta-glucuronidase | 17beta-estradiol 3-glucosiduronic acid + H2O => Estradiol c + D-glucuronate + H+ | cytosol | - | 1240759.3.4953_56.peg | -
Estriol-16-glucuronide beta-glucuronidase | 16-Glucuronide-estriol + H2O => Estriol c + D-glucuronate + H+ | cytosol | - | 1240759.3.4953_56.peg | -
Estrone-3-glucuronide beta-glucuronidase | estrone 3-glucosiduronic acid + H2O => Estrone cytosol + D-glucuronate + H+ | cytosol | - | 1240759.3.4953_56.peg | -
Ezetimibe Glucuronide beta-glucuronidase | Ezetimibe Glucuronide + H2O => Ezetimibe + D-glucuronate | cytosol | - | 1240759.3.4953_56.peg | -
Cytosine Deaminase (5-Fluorocytosine) | 5-Fluorocytosine + H2O + H+ => 5-Fluorouracil + Ammonium | cytosol | - | 1240759.3.3362.peg | -
Cytosine Deaminase (5-Fluorocytosine), periplasmatic | 5-Fluorocytosine + H2O + H+ => 5-Fluorouracil + Ammonium | periplasm | - | - | -
fluvstatin-glucuronide beta-glucuronidase | fluvstatin-glucuronide + H2O => fluvastatin + D-glucuronate | cytosol | - | 1240759.3.4953_56.peg | -
des-isopropyl-dihydro-fluvastatin-tetranor-glucuronide beta-glucuronidase | des-isopropyl-dihydro-fluvastatin-tetranor-glucuronide + H2O => des-isopropyl-dihydro-fluvastatin-tetranor + D-glucuronate | cytosol | - | 1240759.3.4953_56.peg | -
Galantamine Glucuronide beta-glucuronidase | Galantamine Glucuronide + H2O => D-glucuronate + Galantamine | cytosol | - | 1240759.3.4953_56.peg | -
Gemfibrozil 1-O-Beta-Glucuronide beta-glucuronidase | Gemfibrozil 1-O-Beta-Glucuronide + H2O => D-glucuronate + Gemfibrozil + H+ | cytosol | - | 1240759.3.4953_56.peg | -
M3 Glucuronide beta-glucuronidase | M3 Glucuronide + H2O => D-glucuronate + Gemfibrozil M3 (Benzoic Acid Metabolite) + H+ | cytosol | - | 1240759.3.4953_56.peg | -
M2 Glucuronide beta-glucuronidase | M2 Glucuronide + H2O => D-glucuronate + Gemfibrozil M2 (Benzyl Alcohol Metabolite) + H+ | cytosol | - | 1240759.3.4953_56.peg | -
M1 Glucuronide beta-glucuronidase | M1 Glucuronide + H2O => D-glucuronate + Gemfibrozil M1 (4-Ring Hydroxylated Metabolite) + H+ | cytosol | - | 1240759.3.4953_56.peg | -
glucuronide-thiomethyl-acetaminophen conjugate beta-glucuronidase | glucuronide-thiomethyl-acetaminophen conjugate + H2O => D-glucuronate + thiomethyl-conjugate-acetaminophen | cytosol | - | 1240759.3.4953_56.peg | -
H+/K+ Gastric/Non-Gastric P-ATPase And ABC ATPase, periplasmatic | ATP [cytosol] + H2O [cytosol] + potassium [periplasm] => ADP [cytosol] + H+ [periplasm] + potassium [cytosol] + phosphate [cytosol] | several | 3.6.3.10, 3.6.3.12 | - | -
Hesperetin 3 7-Diglucuronide beta-glucuronidase | H2O + Hesperetin 3,7-Diglucuronide => D-glucuronate + Hesperetin 7-O-Glucuronide (Aglycone Of Hesperidin) | cytosol | - | 1240759.3.4953_56.peg | -
Hesperetin 7-O-Glucuronide (Aglycone Of Hesperidin) beta-glucuronidase | H2O + Hesperetin 7-O-Glucuronide (Aglycone Of Hesperidin) => D-glucuronate + Hesperetin | cytosol | - | 1240759.3.4953_56.peg | -
Hesperetin 3 7-Diglucuronide beta-glucuronidase | H2O + Hesperetin 3,7-Diglucuronide => D-glucuronate + Hesperetin 3-O-Glucuronide (Aglycone Of Hesperidin) | cytosol | - | 1240759.3.4953_56.peg | -
Hesperetin 3-O-Glucuronide (Aglycone Of Hesperidin) beta-glucuronidase | H2O + Hesperetin 3-O-Glucuronide (Aglycone Of Hesperidin) => D-glucuronate + Hesperetin | cytosol | - | 1240759.3.4953_56.peg | -
Hesperetin 3-O-Glucuronide 7-Sulfate beta-glucuronidase | H2O + Hesperetin 3-O-Glucuronide 7-Sulfate => D-glucuronate + H+ + Hesperetin 7-O-Sulfate | cytosol | - | 1240759.3.4953_56.peg | -
Hesperetin 7-O-Glucuronide 3-Sulfate beta-glucuronidase | H2O + Hesperetin 7-O-Glucuronide 3-Sulfate => D-glucuronate + H+ + Hesperetin 3-O-Sulfate | cytosol | - | 1240759.3.4953_56.peg | -
ibuprofen acyl glucuronide beta-glucuronidase | H2O + ibuprofen acyl glucuronide => D-glucuronate + H+ + ibuprofen-S | cytosol | - | 1240759.3.4953_56.peg | -
Indomethacin Glucuronide beta-glucuronidase | H2O + Indomethacin Glucuronide => D-glucuronate + H+ + Indomethacin | cytosol | - | 1240759.3.4953_56.peg | -
Indanyl Glucuronide M1 beta-glucuronidase | H2O + Indanyl Glucuronide M1 => D-glucuronate + H+ + Indinavir | cytosol | - | 1240759.3.4953_56.peg | -
5-aminosalicylic acid acetylation | Acetyl-CoA + Isoniazid <=> N-Acetylisoniazid + CoA | cytosol | - | 1240759.3.4746_48.peg | -
Isosorbide 5-Mononitrate 2-Beta-D-Glucuronide beta-glucuronidase | H2O + Isosorbide 5-Mononitrate 2-Beta-D-Glucuronide => D-glucuronate + Isosorbide 5-Mononitrate | cytosol | - | 1240759.3.4953_56.peg | -
Ketoprofen Glucuronide beta-glucuronidase | H2O + Ketoprofen Glucuronide => D-glucuronate + H+ + Ketoprofen (2-(3-Benzoylphenyl)Propionic Acid) | cytosol | - | 1240759.3.4953_56.peg | -
Losartan-N1-glucuronide beta-glucuronidase | H2O + Losartan-N1-glucuronide => D-glucuronate + H+ + Losartan | cytosol | - | 1240759.3.4953_56.peg | -
Losartan-M4 (glucuronide derivative) beta-glucuronidase | H2O + Losartan-M4 (glucuronide derivative) => D-glucuronate + H+ + Losartan-E3174/ losartan-M6 | cytosol | - | 1240759.3.4953_56.peg | -
Losartan-N2-glucuronide / Losartan-M7 beta-glucuronidase | H2O + Losartan-N2-glucuronide / Losartan-M7 => D-glucuronate + H+ + Losartan | cytosol | - | 1240759.3.4953_56.peg | -
Midazolam-glucuronide beta-glucuronidase | H2O + Midazolam-Glucuronide => D-glucuronate + H+ + Midazolam | cytosol | - | 1240759.3.4953_56.peg | -
Midazolam Glucuronide beta-glucuronidase | H2O + Midazolam Glucuronide => D-glucuronate + Midazolam | cytosol | - | 1240759.3.4953_56.peg | -
Misonidazole Glucuronide beta-glucuronidase | H2O + Misonidazole Glucuronide => D-glucuronate + Misonidazole | cytosol | - | 1240759.3.4953_56.peg | -
Morphine 3-Glucuronide beta-glucuronidase | H2O + Morphine 3-Glucuronide => D-glucuronate + H+ + Morphine | cytosol | - | 1240759.3.4953_56.peg | -
Morphine 6-Glucuronide beta-glucuronidase | H2O + Morphine 6-Glucuronide => D-glucuronate + H+ + Morphine | cytosol | - | 1240759.3.4953_56.peg | -
Metronidazole Beta-D-Glucuronide beta-glucuronidase | H2O + Metronidazole Beta-D-Glucuronide => D-glucuronate + Metronidazole | cytosol | - | 1240759.3.4953_56.peg | -
Nisoldipine (M5) Glucuronide beta-glucuronidase | H2O + Nisoldipine (M5) Glucuronide => D-glucuronate + H+ + Nisoldipine (M5) | cytosol | - | 1240759.3.4953_56.peg | -
Norverapamil Glucuronide beta-glucuronidase | H2O + H+ + Norverapamil Glucuronide => D-glucuronate + Norverapamil | cytosol | - | 1240759.3.4953_56.peg | -
beta-glucuronidase reaction product export Norverapamil, periplasmatic | Norverapamil [cytosol] => Norverapamil [periplasm] | several | - | - | -
Nitrazepam Microbiota nitroreduction, periplasmatic | 3 H+ [periplasm] + 3 NADPH [cytosol] + Nitrazepam, Benzalin, Neozepam [periplasm] <=> 7-Amino Nitrozepam [periplasm] + 2 H2O [periplasm] + 3 NADP+ [cytosol] | several | - | - | -
N-Hydroxylated Phenacetin Glucuronide beta-glucuronidase | N-Hydroxylated Phenacetin Glucuronide + H2O => N-Hydroxylated Phenacetin + D-glucuronate | cytosol | - | 1240759.3.4953_56.peg | -
O-Desmethylepigalantamine Glucuronide beta-glucuronidase | H2O + O-Desmethylepigalantamine Glucuronide => D-glucuronate + O-Desmethylepigalantamine | cytosol | - | 1240759.3.4953_56.peg | -
O-Desmethylgalantamine Glucuronide beta-glucuronidase | H2O + O-Desmethylgalantamine Glucuronide => D-glucuronate + O-Desmethylgalantamine | cytosol | - | 1240759.3.4953_56.peg | -
Etravarine Monohydroxylated Glucuronide (M7) beta-glucuronidase | H2O + Etravarine Monohydroxylated Glucuronide (M7) => D-glucuronate + H+ + Etravarine Monohydroxylated (M1, M2, M3) | cytosol | - | 1240759.3.4953_56.peg | -
Phenobarbital O-Glucuronide beta-glucuronidase | H2O + Phenobarbital O-Glucuronide => D-glucuronate + P-Hydroxyphenobarbital | cytosol | - | 1240759.3.4953_56.peg | -
3-(3-Hydroxyphenyl)Propionate Glucuronide beta-glucuronidase | H2O + 3-(3-Hydroxyphenyl)Propionate Glucuronide => D-glucuronate + p-hydroxyphenylpropionic acid | cytosol | - | 1240759.3.4953_56.peg | -
Phenacetin Glucuronide beta-glucuronidase | H2O + Phenacetin Glucuronide => N-Hydroxylated Phenacetin + D-glucuronate | cytosol | - | 1240759.3.4953_56.peg | -
Probenecid Acyl Beta-D-Glucuronide beta-glucuronidase | H2O + Probenecid Acyl Beta-D-Glucuronide => D-glucuronate + H+ + Probenecid | cytosol | - | 1240759.3.4953_56.peg | -
Prontosil Glucuronide beta-glucuronidase | H2O + Prontosil Glucuronide => D-glucuronate + Prontosil | cytosol | - | 1240759.3.4953_56.peg | -
Propranolol Glucuronide beta-glucuronidase | H2O + Propranolol Glucuronide => D-glucuronate + Propranolol | cytosol | - | 1240759.3.4953_56.peg | -
Paroxetine Mii Glucuronide beta-glucuronidase | H2O + Paroxetine Mii Glucuronide => D-glucuronate + H+ + Paroxetine Mii | cytosol | - | 1240759.3.4953_56.peg | -
Paroxetine Mi Glucuronide beta-glucuronidase | H2O + Paroxetine Mi Glucuronide => D-glucuronate + H+ + Paroxetine Mi | cytosol | - | 1240759.3.4953_56.peg | -
pitavastatin-glucuronide beta-glucuronidase | 2 H2O + pitavastatin-glucuronide => 2 D-glucuronate + 2 H+ + pitavastatin | cytosol | - | 1240759.3.4953_56.peg | -
pravastatin glucuronide beta-glucuronidase | H2O + pravastatin glucuronide => D-glucuronate + pravastatin | cytosol | - | 1240759.3.4953_56.peg | -
Lactam N-Glucuronide Of R406 beta-glucuronidase | H2O + Lactam N-Glucuronide Of R406 => D-glucuronate + H+ + R406 | cytosol | - | 1240759.3.4953_56.peg | -
Glucuronide R529 beta-glucuronidase | H2O + Glucuronide R529 => D-glucuronate + H+ + R529 | cytosol | - | 1240759.3.4953_56.peg | -
Regorafenib-glucuronide beta-glucuronidase | H2O + regorafenib-N-ß-glucuronide => D-glucuronate + H+ + Regorafenib | cytosol | - | 1240759.3.4953_56.peg | -
Repaglinide Acyl-Beta-D-Glucuronide beta-glucuronidase | H2O + Repaglinide Acyl-Beta-D-Glucuronide => D-glucuronate + H+ + Repaglinide | cytosol | - | 1240759.3.4953_56.peg | -
SKF 104557 Carbamyl Glucuronide beta-glucuronidase | H2O + SKF 104557 Carbamyl Glucuronide => CO2 + D-glucuronate + H+ + SKF 104557 (N-Despropyl Ropinirole) | cytosol | - | 1240759.3.4953_56.peg | -
SKF 96990 Glucuronide beta-glucuronidase | H2O + SKF 96990 Glucuronide => D-glucuronate + SKF 96990 | cytosol | - | 1240759.3.4953_56.peg | -
SKF 89124 Glucuronide beta-glucuronidase | H2O + SKF 89124 Glucuronide => D-glucuronate + Hydroxy Ropinirole | cytosol | - | 1240759.3.4953_56.peg | -
rosuvastatin-glucuronide beta-glucuronidase | 2 H2O + rosuvastatin-glucuronide => 2 D-glucuronate + 2 H+ + rosuvastatin | cytosol | - | 1240759.3.4953_56.peg | -
R-6-Hydroxywarfarin Glucuronate beta-glucuronidase | R-6-Hydroxywarfarin Glucuronate + H2O => R-6-Hydroxywarfarin + D-glucuronate + 2 H+ | cytosol | - | 1240759.3.4953_56.peg | -
R-7-Hydroxy Warfarin Glucuronate beta-glucuronidase | R-7-Hydroxy Warfarin Glucuronate + H2O => R-7-Hydroxywarfarin + D-glucuronate + 2 H+ | cytosol | - | 1240759.3.4953_56.peg | -
R-8-Hydroxywarfarin Glucuronate beta-glucuronidase | R-8-Hydroxywarfarin Glucuronate + H2O => R-8-Hydroxywarfarin + D-glucuronate + 2 H+ | cytosol | - | 1240759.3.4953_56.peg | -
SCH 488128 beta-glucuronidase | H2O + SCH 488128 => Ezetimibe + D-glucuronate | cytosol | - | 1240759.3.4953_56.peg | -
SCH 57871 Glucuronide beta-glucuronidase | H2O + SCH 57871 Glucuronide => D-glucuronate + SCH 57871 | cytosol | - | 1240759.3.4953_56.peg | -
Selenate reductase (2-demethylmenaquinone), periplasmatic | 2-Demethylmenaquinol 8 [cytosol] + selenate [periplasm] => 2-Demethylmenaquinone 8 [cytosol] + H2O [periplasm] + selenite [periplasm] | several | - | - | -
Selenate reductase (Menaquinol), periplasmatic | Menaquinol 8 [cytosol] + selenate [periplasm] => H2O [periplasm] + Menaquinone 8 [cytosol] + selenite [periplasm] | several | - | - | -
Nw 1689 Acyl Glucuronide beta-glucuronidase | H2O + Nw 1689 Acyl Glucuronide => D-glucuronate + H+ + Nw 1689 (N-Dealkylated Safinamide) | cytosol | - | 1240759.3.4953_56.peg | -
Sulfathiazole Glucuronide beta-glucuronidase | H2O + Sulfathiazole Glucuronide => D-glucuronate + Sulfathiazole | cytosol | - | 1240759.3.4953_56.peg | -
simvastatin-acyl-glucuronide beta-glucuronidase | H2O + simvastatin-acyl-glucuronide => D-glucuronate + H+ + simvastatin dihydroxy acid form | cytosol | - | 1240759.3.4953_56.peg | -
2-Sulfamoylacetylphenol Glucuronide beta-glucuronidase | H2O + 2-Sulfamoylacetylphenol Glucuronide => D-glucuronate + H+ + 2-Sulfamoylacetylphenol | cytosol | - | 1240759.3.4953_56.peg | -
SN38 glucuronide beta-glucuronidase | H2O + SN38 glucuronide => D-glucuronate + H+ + SN-38 | cytosol | - | 1240759.3.4953_56.peg | -
Sulfinpyrazone Glucuronide beta-glucuronidase | H2O + Sulfinpyrazone Glucuronide => D-glucuronate + Sulfinpyrazone | cytosol | - | 1240759.3.4953_56.peg | -
Sulfinpyrazone Sulfone Glucuronide beta-glucuronidase | H2O + Sulfinpyrazone Sulfone Glucuronide => D-glucuronate + Sulfinpyrazone Sulfone | cytosol | - | 1240759.3.4953_56.peg | -
Sitagliptin M3 (Ether Glucuronide Conjugate Of A Hydroxylated Derivative) beta-glucuronidase | H2O + Sitagliptin M3 (Ether Glucuronide Conjugate Of A Hydroxylated Derivative) => D-glucuronate + Sitagliptin | cytosol | - | 1240759.3.4953_56.peg | -
Sitagliptin M4 (N-Carbomyl Glucuronide Conjugate) beta-glucuronidase | H2O + H+ + Sitagliptin M4 (N-Carbomyl Glucuronide Conjugate) => CO2 + D-glucuronate + Sitagliptin | cytosol | - | 1240759.3.4953_56.peg | -
S-4-Hydroxywarfarin Glucuronate beta-glucuronidase | S-4-Hydroxywarfarin Glucuronate + H2O => S-4-Hydroxywarfarin + D-glucuronate + 2 H+ | cytosol | - | 1240759.3.4953_56.peg | -
S-6-Hydroxywarfarin Glucuronate beta-glucuronidase | S-6-Hydroxywarfarin Glucuronate + H2O => S-6-Hydroxywarfarin + D-glucuronate + 2 H+ | cytosol | - | 1240759.3.4953_56.peg | -
N-(2-Methyl-3-Chlorophenyl)-Anthranilic Acid beta-glucuronidase | H2O + N-(2-Methyl-3-Chlorophenyl)-Anthranilic Acid => D-glucuronate + H+ + Tolfenamic Acid | cytosol | - | 1240759.3.4953_56.peg | -
Troglitazone Glucuronide beta-glucuronidase | H2O + Troglitazone Glucuronide => D-glucuronate + Troglitazone | cytosol | - | 1240759.3.4953_56.peg | -
NAD(P) transhydrogenase, periplasmatic | 2 H+ [periplasm] + NADH [cytosol] + NADP+ [cytosol] => 2 H+ [cytosol] + NAD+ [cytosol] + NADPH [cytosol] | several | 1.6.1.1 | - | -
N-(2-Hydroxymethyl-3-Chlorophenyl)-Anthranilic Acid beta-glucuronidase | H2O + N-(2-Hydroxymethyl-3-Chlorophenyl)-Anthranilic Acid => D-glucuronate + H+ + Tolfenamic Acid 2 | cytosol | - | 1240759.3.4953_56.peg | -
N-(2-Hydroxymethyl-3-Chloro-4-Hydroxyphenyl)-Anthranilic Acid beta-glucuronidase | H2O + N-(2-Hydroxymethyl-3-Chloro-4-Hydroxyphenyl)-Anthranilic Acid => D-glucuronate + H+ + Tolfenamic Acid 2A | cytosol | - | 1240759.3.4953_56.peg | -
N-(2-Formyl-3-Chlorophenyl) Anthranilic Acid beta-glucuronidase | H2O + N-(2-Formyl-3-Chlorophenyl) Anthranilic Acid => D-glucuronate + H+ + Tolfenamic Acid 3 | cytosol | - | 1240759.3.4953_56.peg | -
Tolfenamic Acid M4A beta-glucuronidase | H2O + Tolfenamic Acid M4A => D-glucuronate + H+ + Tolfenamic Acid 1A | cytosol | - | 1240759.3.4953_56.peg | -
N-(2-Methyl-3- Chloro-4-Hydroxyphenyl)-Anthranilic Acid beta-glucuronidase | H2O + N-(2-Methyl-3- Chloro-4-Hydroxyphenyl)-Anthranilic Acid => D-glucuronate + H+ + Tolfenamic Acid 1A | cytosol | - | 1240759.3.4953_56.peg | -
Tolfenamic Acid M5A beta-glucuronidase | H2O + Tolfenamic Acid M5A => D-glucuronate + Tolfenamic Acid 1B | cytosol | - | 1240759.3.4953_56.peg | -
Tolfenamic Acid M5B beta-glucuronidase | H2O + Tolfenamic Acid M5B => D-glucuronate + N-(2-Methyl-3-Chloro-5-Hydroxyphenyl)-Anthranilic Acid | cytosol | - | 1240759.3.4953_56.peg | -
N-(2-Methyl-3-Chloro-5-Hydroxyphenyl)-Anthranilic Acid beta-glucuronidase | H2O + N-(2-Methyl-3-Chloro-5-Hydroxyphenyl)-Anthranilic Acid => D-glucuronate + H+ + Tolfenamic Acid 1B | cytosol | - | 1240759.3.4953_56.peg | -
N-(2-Carboxy-3-Chlorophenyl)-Anthranilic Acid beta-glucuronidase | H2O + N-(2-Carboxy-3-Chlorophenyl)-Anthranilic Acid => D-glucuronate + H+ + Tolfenamic Acid 4 | cytosol | - | 1240759.3.4953_56.peg | -
N-(2-Methyl-3-Chloro-4-Metoxyphenyl)-Anthranilic Acid beta-glucuronidase | H2O + N-(2-Methyl-3-Chloro-4-Metoxyphenyl)-Anthranilic Acid => D-glucuronate + H+ + Tolfenamic Acid 1X | cytosol | - | 1240759.3.4953_56.peg | -
Telmisartan Glucuronide beta-glucuronidase | H2O + Telmisartan Glucuronide => D-glucuronate + H+ + Telmisartan | cytosol | - | 1240759.3.4953_56.peg | -
Tolcapone N-Acetyl Amino Glucuronide beta-glucuronidase | H2O + Tolcapone N-Acetyl Amino Glucuronide => D-glucuronate + Tolcapone N-Acetyl Amino Metabolite | cytosol | - | 1240759.3.4953_56.peg | -
Tolcapone Amine Glucuronide beta-glucuronidase | H2O + Tolcapone Amine Glucuronide => D-glucuronate + Tolcapone Amine Derivative | cytosol | - | 1240759.3.4953_56.peg | -
Tolcapone 3-Beta-D-Glucuronide beta-glucuronidase | H2O + Tolcapone 3-Beta-D-Glucuronide => D-glucuronate + Tolcapone | cytosol | - | 1240759.3.4953_56.peg | -
Tempol 1-O-Glucuronide And 4-O-Glucoside beta-glucuronidase | H2O + Tempol 1-O-Glucuronide And 4-O-Glucoside => D-glucuronate + H+ + Tempol 4-O-Glucoside | cytosol | - | 1240759.3.4953_56.peg | -
Tempol 4-O-Glucuronide beta-glucuronidase | H2O + Tempol 4-O-Glucuronide => D-glucuronate + H+ + Tempol Hydroxylamine | cytosol | - | 1240759.3.4953_56.peg | -
thiomethyl-sulphoxide-acetaminophen-glucuronide beta-glucuronidase | H2O + thiomethyl-sulphoxide-acetaminophen-glucuronide => D-glucuronate + thiomethyl-sulphoxide-conjugate-acetaminophen | cytosol | - | 1240759.3.4953_56.peg | -
Eltrombopag M3 (Glucuronide Conjugate) beta-glucuronidase | 2 S-Adenosyl-L-homocysteine + Eltrombopag M3 (Glucuronide Conjugate) + 4 H+ + 2 NADH => 2 S-Adenosyl-L-methionine + D-glucuronate + 2 NAD+ + Sb-611855 (Intermediate Of M3) | cytosol | - | 1240759.3.4953_56.peg | -
glucuronide-conjugate of 3-methoxy-acetaminophen beta-glucuronidase | S-Adenosyl-L-methionine + glucuronide-conjugate of 3-methoxy-acetaminophen + H2O => 3-methoxy-acetaminophen + S-Adenosyl-L-homocysteine + D-glucuronate + H+ | cytosol | - | 1240759.3.4953_56.peg | -

Genes: 1240759.3.4953_56.peg, 1240759.3.365_36.peg, 1240759.3.4746_48.peg, 1240759.3.3362.peg

Subsystem: Drug metabolism